Lactobacillus sp. wkB10 (Tjmoutinho/Lactobacillus): One carbon pool by folate
Organism: Lactobacillus sp. wkB10
8 reactions and 5 genes.
The model file names no subsystems; reactions are grouped by the subsystem or pathway that their identifiers have in BiGG, VMH, KEGG or MetaCyc, so a group may be only a fragment of its pathway.

- NADP + 5-10-Methylenetetrahydrofolate ⇌ NADPH + 5-10-Methenyltetrahydrofolate in the cytosol. 5,10-methylenetetrahydrofolate:NADP+ oxidoreductase (EC 1.5.1.5), encoded by 1545701_._3_._peg_._1777 and 1545701_._3_._peg_._1777.
- H2O + 5-10-Methenyltetrahydrofolate ⇌ H+ + 10-Formyltetrahydrofolate in the cytosol. 5,10-Methenyltetrahydrofolate 5-hydrolase(decyclizing) (EC 3.5.4.9), encoded by 1545701_._3_._peg_._860 or (1545701_._3_._peg_._1777 and 1545701_._3_._peg_._1777).
- ATP + Formate + Tetrahydrofolate ⇌ ADP + Phosphate + 10-Formyltetrahydrofolate in the cytosol. Formate:tetrahydrofolate ligase (ADP-forming) (EC 6.3.4.3), encoded by 1545701_._3_._peg_._860.
- L-Glutamate + 5-Formyltetrahydrofolate ⇌ H+ + Tetrahydrofolate + N-Formyl-L-glutamate in the cytosol. 5-Formyltetrahydrofolate:L-glutamate N-formiminotransferase (EC 2.1.2.5), encoded by 1545701_._3_._peg_._1766.
- NADP + Tetrahydrofolate ⇌ NADPH + H+ + Dihydrofolate in the cytosol. 5,6,7,8-Tetrahydrofolate:NADP+ oxidoreductase (EC 1.5.1.3), encoded by 1545701_._3_._peg_._1038.
- NADP + Dihydrofolate ⇌ NADPH + H+ + Folate in the cytosol. Dihydrofolate:NADP+ oxidoreductase (EC 1.5.1.3), encoded by 1545701_._3_._peg_._1038.
- ATP + 5-Formyltetrahydrofolate → ADP + Phosphate + 5-10-Methenyltetrahydrofolate in the cytosol. 5-Formyltetrahydrofolate cyclo-ligase (ADP-forming) (EC 6.3.3.2), encoded by 1545701_._3_._peg_._1276.
- NADPH + H+ + 5-10-Methylenetetrahydrofolate → NADP + 5-Methyltetrahydrofolate in the cytosol. 5-methyltetrahydrofolate:NADP+ oxidoreductase (EC 1.5.1.20), no gene assigned.

Genes: 1545701_._3_._peg_._1777, 1545701_._3_._peg_._1766, 1545701_._3_._peg_._860, 1545701_._3_._peg_._1276, 1545701_._3_._peg_._1038